A KEGG organism pathway
Organism: Dehalobacter sp. TBBPA1 (Prokaryotes > Bacteria > Clostridia > Dehalobacter)
Projected from a reference pathway through KEGG orthologs, so not all of it need apply to this organism.
Only part of this genome's gene assignments is listed here.

Reactions
- 2-Dehydro-3-deoxy-D-arabino-heptonate 7-phosphate => 3-Dehydroquinate. 2-Dehydro-3-deoxy-D-arabino-heptonate 7-phosphate <=> 3-Dehydroquinate + Orthophosphate (R03083, EC 4.2.3.4). Catalysed by 3-dehydroquinate synthase: aroB (AB3489_08735).
- Phenylpyruvate <=> L-Phenylalanine. L-Phenylalanine + 2-Oxoglutarate <=> Phenylpyruvate + L-Glutamate (R00694, EC 2.6.1.9). Catalysed by histidinol-phosphate aminotransferase: hisC (AB3489_04150).
- 3-(4-Hydroxyphenyl)pyruvate <=> L-Tyrosine. L-Tyrosine + 2-Oxoglutarate <=> 3-(4-Hydroxyphenyl)pyruvate + L-Glutamate (R00734, EC 2.6.1.9). Catalysed by histidinol-phosphate aminotransferase: hisC.

The pathway described above: Phenylalanine, tyrosine and tryptophan biosynthesis - Dehalobacter sp. TBBPA1
KEGG pathway deht00400
Class: Metabolism > Amino acid metabolism
